Ruminococcus_2 (cgj-tang/MAMBO_MCMC_run): Citrate cycle (TCA cycle)
Organism: an organism or community that the file does not name
6 reactions and 5 genes.
The model file names no subsystems; reactions are grouped by the subsystem or pathway that their identifiers have in BiGG, VMH, KEGG or MetaCyc, so a group may be only a fragment of its pathway.

1. Isocitrate:NADP+ oxidoreductase (decarboxylating) (rxn01387_c0), EC 1.1.1.42
   NADP + Isocitrate ⇌ NADPH + H+ + Oxalosuccinate  (cytosol_0)
   Genes: kb|g.508.peg.2952

2. Oxalosuccinate:NADP+ oxidoreductase (decarboxylating) (rxn00199_c0), EC 1.1.1.42, 4.1.1.-
   H+ + Oxalosuccinate → CO2 + 2-Oxoglutarate  (cytosol_0)
   Genes: kb|g.508.peg.2952

3. isocitrate hydro-lyase (rxn01388_c0), EC 4.2.1.3
   Isocitrate ⇌ H2O + cis-Aconitate  (cytosol_0)
   Genes: unknown gene and (kb|g.508.peg.2847)

4. citrate hydro-lyase (rxn00974_c0), EC 4.2.1.3, 4.2.1.4
   Citrate ⇌ H2O + cis-Aconitate  (cytosol_0)
   Genes: unknown gene and (kb|g.508.peg.2847)

5. (S)-Malate hydro-lyase (rxn00799_c0), EC 4.2.1.2
   L-Malate ⇌ H2O + Fumarate  (cytosol_0)
   Genes: (kb|g.508.peg.3502) or (kb|g.508.peg.224)

6. Citrate oxaloacetate-lyase ((pro-3S)-CH2COO- -> acetyl-CoA) (rxn00256_c0), EC 2.3.3.1, 2.3.3.16, 2.3.3.3
   H2O + Acetyl-CoA + Oxaloacetate → CoA + H+ + Citrate  (cytosol_0)
   Genes: kb|g.508.peg.808

Genes: kb|g.508.peg.2952, kb|g.508.peg.2847, kb|g.508.peg.3502, kb|g.508.peg.224, kb|g.508.peg.808